One subsystem of Helicobacter pylori J99 SEED model (ModelSEED/ProjectNotebooks), a genome-scale metabolic model of Helicobacter pylori J99: 6 reactions and 5 genes.

1. Thiamin hydrolase, EC 3.5.99.2
   H2O + Thiamin <-> H+ + Toxopyrimidine + 4-Methyl-5--2-hydroxyethyl-thiazole  (cytosol)
   Genes: peg.1203

2. ATP:4-amino-5-hydroxymethyl-2-methylpyrimidine 5-phosphotransferase, EC 2.7.1.49
   ATP + Toxopyrimidine <-> ADP + 4-Amino-5-phosphomethyl-2-methylpyrimidine  (cytosol)
   Genes: peg.778

3. ATP:4-amino-2-methyl-5-phosphomethylpyrimidine phosphotransferase, EC 2.7.4.7
   ATP + 4-Amino-5-phosphomethyl-2-methylpyrimidine <-> ADP + 4-Amino-2-methyl-5-diphosphomethylpyrimidine  (cytosol)
   Genes: peg.778

4. 2-Methyl-4-amino-5-hydroxymethylpyrimidine-diphosphate:4-methyl-5-, EC 2.5.1.3
   H+ + 4-Methyl-5--2-phosphoethyl-thiazole + 4-Amino-2-methyl-5-diphosphomethylpyrimidine <-> PPi + Thiamine phosphate  (cytosol)
   Genes: peg.777

5. ATP:4-methyl-5-(2-hydroxyethyl)-thiazole 2-phosphotransferase, EC 2.7.1.50
   ATP + 4-Methyl-5--2-hydroxyethyl-thiazole <-> ADP + 4-Methyl-5--2-phosphoethyl-thiazole  (cytosol)
   Genes: peg.779

6. ATP:thiamin pyrophosphotransferase, EC 2.7.6.2
   ATP + Thiamin <-> AMP + TPP  (cytosol)
   Genes: peg.1207

Subsystem: Thiamin biosynthesis